One subsystem of AGORA2 Bacillus mycoides CER074, a genome-scale metabolic model of Bacillus mycoides CER074, version 2.01: 3 reactions and 3 genes.

1. S-Adenosyl-L-methionine:unsaturated-phospholipid methyltransferase
   S-Adenosyl-L-methionine + Phospholipid olefinic fatty acid <=> S-Adenosyl-L-homocysteine + proton + Phospholipid methylene fatty acid  (cytosol)
   Genes: IEY_RS19715

2. S-Adenosyl-L-methionine: Avermectin B2a aglycone methyltransferase
   Avermectin B2a aglycone + S-Adenosyl-L-methionine <=> S-Adenosyl-L-homocysteine + Avermectin A2a aglycone + proton  (cytosol)
   Genes: IEY_RS21315 or WP_002125958.1

3. S-adenosyl-L-homocysteine:Norgalanthamine N-methyltransferase
   S-Adenosyl-L-methionine + Epinorgalanthamine <=> S-Adenosyl-L-homocysteine + Galanthamine + proton  (cytosol)
   Genes: WP_002125958.1 or IEY_RS21315

Subsystem: Isoquinoline alkaloid biosynthesis